Model Exported from COBRA Toolbox (emilpaulitz/PCM): Glycine, serine and threonine metabolism
Organism: an organism or community that the file does not name
17 reactions and 20 genes.

1. ATP:L-aspartate 4-phosphotransferase, EC 2.7.2.4
   Adenosine 5-triphosphate + Aspartate => Adenosine 5-diphosphate + Aspartyl-4-phosphate  (chloroplast)
   Genes: lcl_JAAGAX010000015.1_prot_KAF2290460.1_412 or lcl_JAAGAX010000015.1_prot_KAF2290471.1_401 or lcl_JAAGAX010000015.1_prot_KAF2290473.1_399

2. L-Aspartate-4-semialdehyde:NADP+ oxidoreductase (phosphorylating), EC 1.2.1.11
   NADP+ + Orthophosphate + Aspartate 4-semialdehyde <=> NADPH + H+, proton + Aspartyl-4-phosphate  (chloroplast)

3. 3-Phospho-D-glycerate:NAD+ 2-oxidoreductase, EC 1.1.1.95
   NAD+ + 3-Phosphoglycerate <=> NADH + H+, proton + 3-Phosphohydroxypyruvate  (chloroplast)
   Genes: GH714_009651 or GH714_014081 or lcl_JAAGAX010000013.1_prot_KAF2294635.1_1409 or lcl_JAAGAX010000013.1_prot_KAF2294641.1_1394

4. L-Homoserine:NAD+ oxidoreductase, EC 1.1.1.3
   NAD+ + Homoserine <=> NADH + H+, proton + Aspartate 4-semialdehyde  (chloroplast)
   Genes: lcl_JAAGAX010000015.1_prot_KAF2290460.1_412 or lcl_JAAGAX010000015.1_prot_KAF2290471.1_401 or lcl_JAAGAX010000015.1_prot_KAF2290473.1_399

5. L-homoserine:NADP+ oxidoreductase, EC 1.1.1.3
   NADP+ + Homoserine <=> NADPH + H+, proton + Aspartate 4-semialdehyde  (chloroplast)
   Genes: lcl_JAAGAX010000015.1_prot_KAF2290460.1_412 or lcl_JAAGAX010000015.1_prot_KAF2290471.1_401 or lcl_JAAGAX010000015.1_prot_KAF2290473.1_399

6. p-cumic alcohol:NAD+ oxidoreductase, EC 1.2.1.8
   H2O, water + NAD+ + Betaine aldehyde <=> NADH + 2 H+, proton + Betaine  (chloroplast)
   Genes: lcl_JAAGAX010000006.1_prot_KAF2311401.1_982
   Note: Imported from aragem model, gpr from Uniprot

7. aminoacetone:oxygen oxidoreductase(deaminating), EC 1.4.3.21, 1.4.3.4
   H2O, water + O2, oxygen + H+, proton + Aminoacetone => Ammonia + Hydrogen peroxide + Methylglyoxal  (chloroplast)
   Genes: rbcL_GeneID:10351912_ribulose
   Note: Evidence and GPR from Uniprot or BRENDA

8. L-serine:pyruvate aminotransferase, EC 2.6.1.51
   Pyruvate + Serine + H+, proton <=> L-Alanine + Hydroxypyruvate  (chloroplast)
   Genes: Potri.001G253300 or Potri.009G047700
   Note: Evidence and GPR from Uniprot or BRENDA

9. D-glycerate:NAD+ 2-oxidoreductase, EC 1.1.1.26, 1.1.1.29, 1.1.1.81
   NAD+ + Glycerate <=> NADH + Hydroxypyruvate  (chloroplast)
   Note: Imported from aragem model, gpr from Uniprot

10. 3-Phosphoserine:2-oxoglutarate aminotransferase, EC 2.6.1.52
   alpha-Ketoglutarate, 2-Oxoglutarate + O-Phosphoserine <=> Glutamate + 3-Phosphohydroxypyruvate  (chloroplast)

11. D-phosphoglycerate 2,3-phosphomutase, EC 5.4.2.11, 5.4.2.12
   2-Phosphoglycerate <=> 3-Phosphoglycerate  (chloroplast)
   Genes: lcl_JAAGAX010000010.1_prot_KAF2299641.1_2059

12. L-serine hydro-lyase [adding 1-C-(indol-3-yl)glycerol 3-phosphate; L-tryptophan and glyceraldehyde-3-phosphate-forming], EC 4.2.1.20
   Serine + Indoleglycerol phosphate => H2O, water + L-Tryptophan + 2 H+, proton + Glyceraldehyde 3-phosphate  (chloroplast)
   Genes: (At3g54640 and At4g27070) or (At3g54640 and At5g54810)

13. O-phospho-L-homoserine phosphate-lyase (adding water;L-threonine-forming), EC 4.2.3.1
   H2O, water + O-Phosphohomoserine => Orthophosphate + L-Threonine  (chloroplast)
   Genes: lcl_JAAGAX010000009.1_prot_KAF2302717.1_25

14. L-threonine acetaldehyde-lyase (glycine-forming), EC 4.1.2.48, 4.1.2.5
   L-Threonine <=> Glycine + Acetaldehyde  (chloroplast)
   Genes: Potri.013G046400 or Potri.019G018500
   Note: Evidence and GPR from Uniprot or BRENDA

15. p-cumic alcohol:NADP+ oxidoreductase, EC 1.2.1.8
   H2O, water + NADP+ + Betaine aldehyde => NADPH + 2 H+, proton + Betaine  (chloroplast)
   Genes: lcl_JAAGAX010000006.1_prot_KAF2311401.1_982
   Note: Imported from aragem model, gpr from Uniprot

16. L-serine hydro-lyase (adding homocysteine; L-cystathionine-forming), EC 4.2.1.22
   Serine + Homocysteine <=> H2O, water + Cystathionine  (chloroplast)
   Genes: lcl_JAAGAX010000011.1_prot_KAF2298359.1_1463
   Note: Evidence and GPR from Uniprot or BRENDA

17. H-Ser kinase, EC 2.7.1.39
   Adenosine 5-triphosphate + Homoserine => Adenosine 5-diphosphate + H+, proton + O-Phosphohomoserine  (chloroplast)
   Genes: GH714_022841